AGORA 1.03 Agrobacterium tumefaciens F2: Valine, leucine, and isoleucine metabolism
Organism: Agrobacterium tumefaciens F2
42 reactions and 39 genes.

reaction | equation | compartment | EC | gene rule | PMID
3HBCOAHL: 3-hydroxyisobutyryl-CoA hydrolase | (S)-3-Hydroxyisobutyryl-CoA + Water -> 3-hydroxy-2-methylpropanoate + Coenzyme A + proton | cytosol | 3.1.2.4 | g.23531.CDS.4433 or g.23531.CDS.4433 | -
HIBD: 3 hydroxyisobutyrate dehydrogenase | 3-hydroxy-2-methylpropanoate + Nicotinamide adenine dinucleotide -> 2-methyl-3-oxopropanoate + proton + Nicotinamide adenine dinucleotide - reduced | cytosol | - | (g.23531.CDS.3118 or g.23531.CDS.3774) or (g.23531.CDS.3461 or g.23531.CDS.1418) or (g.23531.CDS.3774 or g.23531.CDS.3118) | -
MMSAD1: methylmalonate-semialdehyde dehydrogenase | 2-methyl-3-oxopropanoate + Coenzyme A + Nicotinamide adenine dinucleotide -> carbon dioxide + Nicotinamide adenine dinucleotide - reduced + Propanoyl-CoA | cytosol | 1.2.1.27 | g.23531.CDS.900 | -
DHAD1: dihydroxy-acid dehydratase (2,3-dihydroxy-3-methylbutanoate) | (R)-2,3-Dihydroxy-3-methylbutanoate -> 3-methyl-2-oxobutanoate + Water | cytosol | 4.2.1.9 | 1050720.3.peg.1911 or 1050720.3.peg.4557 or 1050720.3.peg.4789 | -
3MOBDC2: Branched-chain alpha-keto acid dehydrogenase, E1 component, beta subunit (EC 1.2.4.4) | 3-methyl-2-oxobutanoate + proton + Thiamine diphosphate -> 2-Methyl-1-hydroxypropyl-TPP + carbon dioxide | cytosol | - | g.23531.CDS.4191 and g.23531.CDS.4320 | -
LPAMMPT | 2-Methyl-1-hydroxypropyl-TPP + lipoamide <-> S-(2-Methylpropanoyl)-dihydrolipoamide + Thiamine diphosphate | cytosol | - | g.23531.CDS.4320 and g.23531.CDS.4191 | -
DHLCOALT: 2-methylpropanoyl-coa[c]:enzyme N6-(dihydrolipoyl)lysine | dihydrolipoamide + isobutyryl-CoA(4-) <-> S-(2-Methylpropanoyl)-dihydrolipoamide + Coenzyme A | cytosol | - | g.23531.CDS.4611 | -
3MOPDC2: 3 methyl 2 oxopentanoate decarboxylase | 3-methyl-2-oxopentanoate + proton + Thiamine diphosphate -> 2-Methyl-1-hydroxybutyl-TPP + carbon dioxide | cytosol | - | g.23531.CDS.4320 and g.23531.CDS.4191 | -
LPAMMBT2 | 2-Methyl-1-hydroxybutyl-TPP + lipoamide <-> S-(2-Methylbutanoyl)-dihydrolipoamide + Thiamine diphosphate | cytosol | - | g.23531.CDS.4320 and g.23531.CDS.4191 | -
2MEBCOADH: (S)-2-methylbutanoyl-CoA:enzyme N6-(dihydrolipoyl)lysine S-(2-methylbutanoyl)transferase | 2-methylbutanoyl-CoA(4-) + dihydrolipoamide <-> S-(2-Methylbutanoyl)-dihydrolipoamide + Coenzyme A | cytosol | - | g.23531.CDS.4611 | -
3MEBCOADH: 3-methylbutanoyl-CoA:enzyme N6-(dihydrolipoyl)lysine | dihydrolipoamide + Isovaleryl-CoA <-> S-(2-Methylbutanoyl)-dihydrolipoamide + Coenzyme A | cytosol | - | g.23531.CDS.4611 | -
4MOPDC2: 4-methyl-2-oxopentanoate decarboxylase | 4-methyl-2-oxopentanoate + proton + Thiamine diphosphate -> 3-Methyl-1-hydroxybutyl-TPP + carbon dioxide | cytosol | - | g.23531.CDS.4320 and g.23531.CDS.4191 | -
LPAMMBT | 3-Methyl-1-hydroxybutyl-TPP + lipoamide <-> S-(3-Methylbutanoyl)-dihydrolipoamide + Thiamine diphosphate | cytosol | - | g.23531.CDS.4191 and g.23531.CDS.4320 | -
ACHBPL: (S)-2-Aceto-2-hydroxybutanoate pyruvate-lyase (carboxylating) | 2-Oxobutanoate + Hydroxy ethyl Thiamin diphosphate <-> (S)-2-Aceto-2-hydroxybutanoate + Thiamine diphosphate | cytosol | - | 1050720.3.peg.1800 or 1050720.3.peg.1801 | -
2AHBUTI: (S)-2-Aceto-2-hydroxybutanoate isomerase | (S)-2-Aceto-2-hydroxybutanoate <-> (R)-3-Hydroxy-3-methyl-2-oxopentanoate | cytosol | - | g.23531.CDS.1173 or g.23531.CDS.1173 | -
23DHMPO: (R)-2,3-Dihydroxy-3-methylpentanoate:NADP+ oxidoreductase | (R)-2,3-Dihydroxy-3-methylpentanoate + Nicotinamide adenine dinucleotide phosphate <-> (R)-3-Hydroxy-3-methyl-2-oxopentanoate + proton + Nicotinamide adenine dinucleotide phosphate - reduced | cytosol | - | g.23531.CDS.1173 or g.23531.CDS.1173 | -
KARA2: ketol-acid reductoisomerase (2-Acetolactate) | (S)-2-Aceto-2-hydroxybutanoate + proton + Nicotinamide adenine dinucleotide phosphate - reduced <-> (R)-2,3-Dihydroxy-3-methylpentanoate + Nicotinamide adenine dinucleotide phosphate | cytosol | 1.1.1.86 | 1050720.3.peg.1820 | -
DHAD2: Dihydroxy-acid dehydratase (2,3-dihydroxy-3-methylpentanoate) | (R)-2,3-Dihydroxy-3-methylpentanoate -> 3-methyl-2-oxopentanoate + Water | cytosol | 4.2.1.9 | 1050720.3.peg.1911 or 1050720.3.peg.4557 or 1050720.3.peg.4789 | -
ILETA: Isoleucine Transaminase | 2-Oxoglutarate + L-isoleucine <-> 3-methyl-2-oxopentanoate + L-glutamate(1-) | cytosol | 2.6.1.42 | 1050720.3.peg.1484 | -
OIVD3: 2-oxoisovalerate dehydrogenase (acylating; 3-methyl-2-oxopentanoate) | 3-methyl-2-oxopentanoate + Coenzyme A + Nicotinamide adenine dinucleotide -> 2-methylbutanoyl-CoA(4-) + carbon dioxide + Nicotinamide adenine dinucleotide - reduced | cytosol | 1.2.1, 1.2.1.25 | - | -
ACOAD20: (S)-2-methylbutanoyl-CoA:oxygen 2,3-oxidoreductase | 2 2-methylbutanoyl-CoA(4-) + O2 -> 2 2-methylcrotonoyl-CoA(4-) + 2 Water | cytosol | 1.3.99.2 | g.23531.CDS.3090 or g.23531.CDS.5180 or g.23531.CDS.3963 or g.23531.CDS.5108 or g.23531.CDS.4445 | -
LEUTA: Leucine Transaminase | 2-Oxoglutarate + L-leucine <-> 4-methyl-2-oxopentanoate + L-glutamate(1-) | cytosol | 2.6.1.42, 2.6.1.6, 2.6.1.67 | 1050720.3.peg.1484 | -
OIVD1r: 2-oxoisovalerate dehydrogenase (acylating; 4-methyl-2-oxopentaoate) | 4-methyl-2-oxopentanoate + Coenzyme A + Nicotinamide adenine dinucleotide <-> carbon dioxide + Isovaleryl-CoA + Nicotinamide adenine dinucleotide - reduced | cytosol | 1.2.1, 1.2.1.25 | - | -
ACOAD8: 3-Methylbutanoyl-CoA:(acceptor) 2,3-oxidoreductase | Flavin adenine dinucleotide oxidized + Isovaleryl-CoA <-> 3-methylbut-2-enoyl-CoA(4-) + Flavin adenine dinucleotide reduced | cytosol | - | g.23531.CDS.3980 | -
MCCCr: Methylcrotonyl-CoA carboxylase | 3-methylbut-2-enoyl-CoA(4-) + ATP + Bicarbonate <-> trans-3-methylglutaconyl-CoA(5-) + ADP + proton + hydrogenphosphate | cytosol | - | g.23531.CDS.4229 or (g.23531.CDS.4351 and unknown gene) | -
MGCOAH: (S)-3-Hydroxy-3-methylglutaryl-CoA hydro-lyase | Hydroxymethylglutaryl-CoA <-> trans-3-methylglutaconyl-CoA(5-) + Water | cytosol | - | g.23531.CDS.4482 or g.23531.CDS.4482 | -
VALTA: Valine Transaminase | 2-Oxoglutarate + L-valine <-> 3-methyl-2-oxobutanoate + L-glutamate(1-) | cytosol | 2.6.1.42, 2.6.1.6 | 1050720.3.peg.1484 | -
3MOBS: 3-methyl-2-oxobutanoate synthase | 3-Carboxy-3-hydroxy-4-methylpentanoate + Coenzyme A + proton <-> 3-methyl-2-oxobutanoate + Acetyl-CoA + Water | cytosol | - | 1050720.3.peg.1573 | -
OIVD2: 2-oxoisovalerate dehydrogenase (acylating; 3-methyl-2-oxobutanoate) | 3-methyl-2-oxobutanoate + Coenzyme A + Nicotinamide adenine dinucleotide -> carbon dioxide + isobutyryl-CoA(4-) + Nicotinamide adenine dinucleotide - reduced | cytosol | 1.2.1.25 | - | -
ACOADH2: acyl-CoA dehydrogenase (Isobutiryl-CoA) | 2 isobutyryl-CoA(4-) + O2 -> 2 2-Methylprop-2-enoyl-CoA + 2 Water | cytosol | 1.3.99.2 | g.23531.CDS.5108 or g.23531.CDS.4445 or g.23531.CDS.3963 or g.23531.CDS.3090 or g.23531.CDS.5180 | -
ACLS_a: pyruvatethiamin diphosphate acetaldehydetransferase | proton + pyruvate + Thiamine diphosphate -> carbon dioxide + Hydroxy ethyl Thiamin diphosphate | cytosol | - | 1050720.3.peg.1800 or 1050720.3.peg.1801 | -
ACLS_b: 2-Acetolactate pyruvate-lyase (carboxylating) | (S)-2-Acetolactate + Thiamine diphosphate <-> Hydroxy ethyl Thiamin diphosphate + pyruvate | cytosol | 2.2.1.6 | 1050720.3.peg.1800 or 1050720.3.peg.1801 | -
LPAMS: Lipoamide synthase | S-Acetyldihydrolipoamide + Thiamine diphosphate -> Hydroxy ethyl Thiamin diphosphate + lipoamide | cytosol | - | g.23531.CDS.3266 or (g.23531.CDS.2462 and g.23531.CDS.2724) | -
IPMDr: 3-isopropylmalate dehydrogenase (EC 1.1.1.85) | 3-Carboxy-2-hydroxy-4-methylpentanoate + Nicotinamide adenine dinucleotide <-> 3-Carboxy-4-methyl-2-oxopentanoate + proton + Nicotinamide adenine dinucleotide - reduced | cytosol | - | 1050720.3.peg.592 | -
OMCDC: 2-Oxo-4-methyl-3-carboxypentanoate decarboxylation | 3-Carboxy-4-methyl-2-oxopentanoate + proton -> 4-methyl-2-oxopentanoate + carbon dioxide | cytosol | 1.1.1.85 | g.23531.CDS.557 | -
IPPMIa: 3-isopropylmalate dehydratase | 3-Carboxy-2-hydroxy-4-methylpentanoate <-> 2-Isopropylmaleate + Water | cytosol | 4.2.1.33 | 1050720.3.peg.511 or 1050720.3.peg.591 | -
IPPMIb: 2-isopropylmalate hydratase | 2-Isopropylmaleate + Water <-> 3-Carboxy-3-hydroxy-4-methylpentanoate | cytosol | 4.2.1.33 | g.23531.CDS.560 or g.23531.CDS.487 or (g.23531.CDS.560 and g.23531.CDS.487) | -
KARA1: ketol-acid reductoisomerase (2,3-dihydroxy-3-methylbutanoate) | (R)-2,3-Dihydroxy-3-methylbutanoate + Nicotinamide adenine dinucleotide phosphate <-> (S)-2-Acetolactate + proton + Nicotinamide adenine dinucleotide phosphate - reduced | cytosol | 1.1.1.383, 1.1.1.86 | 1050720.3.peg.1820 | -
ALACI: (S)-2-Acetolactate isomerase | (S)-2-Acetolactate <-> 2-Oxo-3-hydroxyisovalerate | cytosol | - | g.23531.CDS.1173 | -
KARA3: ketol-acid reductoisomerase (2,3-dihydroxy-3-methylbutanoate) | (R)-2,3-Dihydroxy-3-methylbutanoate + Nicotinamide adenine dinucleotide phosphate <-> 2-Oxo-3-hydroxyisovalerate + proton + Nicotinamide adenine dinucleotide phosphate - reduced | cytosol | - | 1050720.3.peg.1820 | -
MACCOAT: 2-Methylacetyl-CoA thiolase | 2-methylacetoacetyl-CoA(4-) + Coenzyme A -> Acetyl-CoA + Propanoyl-CoA | cytosol | 2.3.1.16, 2.3.1.9 | g.23531.CDS.291 or g.23531.CDS.956 or g.23531.CDS.4086 | -
MMSAD3: methylmalonate-semialdehyde dehydrogenase (malonic semialdehyde) | Coenzyme A + 3-oxopropanoate + Nicotinamide adenine dinucleotide -> Acetyl-CoA + carbon dioxide + Nicotinamide adenine dinucleotide - reduced | cytosol | 1.2.1, 1.2.1.18, 1.2.1.27 | g.23531.CDS.900 | -